AGORA2 Comamonas terrigena NBRC 13299: Vitamin B6 metabolism
Organism: Comamonas terrigena NBRC 13299
12 reactions and 7 genes.

1. Erythrose 4-phosphate dehydrogenase (E4PD), EC 1.2.1.72
   D-Erythrose 4-phosphate + H2O + NAD+ <=> 4-Phospho-D-erythronate + 2 H+ + NADH  (cytosol)
   Genes: sbcB

2. pyridoxine 5-phosphate synthase (PDX5PSYN), EC 2.6.99.2
   3-Amino-2-oxopropyl phosphate + 1-deoxy-D-xylulose 5-phosphate => 2 H2O + H+ + Pyridoxine 5-phosphate + phosphate  (cytosol)
   Genes: CT3_RS10185

3. Pyridoxine 5-Phosphate Oxidase (PDX5PO), EC 1.4.3.5
   O2 + Pyridoxine 5-phosphate => Hydrogen peroxide + Pyridoxal 5-phosphate  (cytosol)
   Genes: CT3_RS00220

4. pyridoxine 5-phosphate oxidase (anaerboic (PDX5PO2), EC 1.4.3.5
   NAD+ + Pyridoxine 5-phosphate => H+ + NADH + Pyridoxal 5-phosphate  (cytosol)

5. Pyridoxine biosynthesis glutamine amidotransferase (PLPS), EC 2.4.2.-
   Glyceraldehyde 3-phosphate + L-glutamine + D-ribulose 5-phosphate(2-) => L-glutamate + 3 H2O + H+ + phosphate + Pyridoxal 5-phosphate  (cytosol)

6. O-Phospho-4-hydroxy-L-threonine:2-oxoglutarate aminotransferase (OHPBAT), EC 2.6.1.52
   L-glutamate + 2-Oxo-3-hydroxy-4-phosphobutanoate <=> 2-Oxoglutarate + O-Phospho-4-hydroxy-L-threonine  (cytosol)
   Genes: CT3_RS06005

7. 4-Hydroxy-L-threonine synthase (4HTHRS), EC 4.2.3.1
   H2O + O-Phospho-4-hydroxy-L-threonine => 4-Hydroxy-L-threonine + phosphate  (cytosol)
   Genes: CT3_RS09940

8. NAD-dependent threonine 4-phosphate dehydrogenase (PHTHRDH), EC 1.1.1.262
   NAD+ + O-Phospho-4-hydroxy-L-threonine <=> 2-Amino-3-oxo-4-phosphonooxybutyrate + H+ + NADH  (cytosol)
   Genes: ureE

9. Pyridoxamine Kinase (PYDAMK), EC 2.7.1.35
   ATP + Pyridoxamine => ADP + H+ + Pyridoxamine 5-phosphate  (cytosol)
   Genes: CT3_RS12950

10. Pyridoxamine 5-Phosphate Oxidase (PYAM5POr), EC 1.4.3.5
   H2O + O2 + Pyridoxamine 5-phosphate => Hydrogen peroxide + Ammonium + Pyridoxal 5-phosphate  (cytosol)
   Genes: CT3_RS00220

11. Pyridoxal Kinase (PYDXK), EC 2.7.1.35
   ATP + Pyridoxal => ADP + H+ + Pyridoxal 5-phosphate  (cytosol)
   Genes: CT3_RS12950

12. Pyridoxine Kinase (PYDXNK), EC 2.7.1.35
   ATP + Pyridoxine => ADP + H+ + Pyridoxine 5-phosphate  (cytosol)
   Genes: CT3_RS12950

Genes: CT3_RS09940, sbcB, CT3_RS06005, CT3_RS00220, CT3_RS10185, ureE, CT3_RS12950